Path2Models BMID000000142052: Purine metabolism
Organism: Oscillatoria acuminata PCC 6304
65 reactions and 55 genes.
The model assigns no subsystems; reactions are grouped by the KEGG pathway of their KEGG reaction, so a group may be only a fragment of its pathway. Arrows are two-way because the pipeline did not curate directions.

1. ATP:pyruvate 2-O-phosphotransferase (MNXR4545_i), EC 2.7.1.40
   pyruvate + ATP ⇌ H(+) + ADP + phosphoenolpyruvate  (intracellular)
   Genes: Oscil6304_1525 or Oscil6304_1570 or Oscil6304_1966 or Oscil6304_1994 or Oscil6304_3193 or Oscil6304_5867
   KEGG R00200

2. GTP:pyruvate 2-O-phosphotransferase (MNXR59149_i), EC 2.7.1.40
   H(+) + pyruvate + GTP ⇌ H(+) + GDP(2-) + phosphoenolpyruvate  (intracellular)
   Genes: Oscil6304_1525 or Oscil6304_1570 or Oscil6304_1966
   KEGG R00430

3. IMP:L-aspartate ligase (GDP-forming) (MNXR54990_i), EC 6.3.4.4
   H(+) + IMP(2-) + L-aspartate(1-) + GTP ⇌ 2 H(+) + GDP(2-) + N(6)-(1,2-dicarboxylatoethyl)-AMP(4-) + phosphate  (intracellular)
   Genes: Oscil6304_4625
   KEGG R01135

4. N6-(1,2-dicarboxyethyl)AMP AMP-lyase (fumarate-forming) (MNXR514_i), EC 4.3.2.2
   AMP + fumarate(2-) ⇌ N(6)-(1,2-dicarboxylatoethyl)-AMP(4-)  (intracellular)
   Genes: Oscil6304_0328
   KEGG R01083

5. ATP:GMP phosphotransferase (MNXR55568_i), EC 2.7.4.8
   H(+) + GMP(3-) + ATP ⇌ GDP(2-) + ADP  (intracellular)
   Genes: Oscil6304_0811
   KEGG R00332

6. polyribonucleotide:phosphate guanylyltransferase (MNXR59154_i), EC 2.7.7.8
   A 3'-phosphopolynucleotide + phosphate ⇌ GDP(2-) + A 3'-phosphopolynucleotide  (intracellular)
   Genes: Oscil6304_3054
   KEGG R00439

7. polyribonucleotide:phosphate adenylyltransferase (MNXR59152_i), EC 2.7.7.8
   A 3'-phosphopolynucleotide + phosphate ⇌ A 3'-phosphopolynucleotide + ADP  (intracellular)
   Genes: Oscil6304_3054
   KEGG R00437

8. ATP:polynucleotide adenylyltransferase (MNXR59150_i), EC 2.7.7.19, 2.7.7.48, 2.7.7.6
   ATP + A 3'-phosphopolynucleotide ⇌ diphosphate(3-) + A 3'-phosphopolynucleotide  (intracellular)
   Genes: Oscil6304_2747 or Oscil6304_5925 or Oscil6304_5926 or Oscil6304_5927
   KEGG R00435

9. GTP:RNA guanylyltransferase (DNA-directed) (MNXR59156_i), EC 2.7.7.48, 2.7.7.6
   A 3'-phosphopolynucleotide + GTP ⇌ diphosphate(3-) + A 3'-phosphopolynucleotide  (intracellular)
   Genes: Oscil6304_2747 or Oscil6304_5925 or Oscil6304_5926 or Oscil6304_5927
   KEGG R00441

10. 5-phosphoribosylamine:diphosphate phospho-alpha-D-ribosyltransferase (glutamate-amidating) (MNXR55597_i), EC 2.4.2.14
   H2O + L-glutamine zwitterion + 5-phosphoribosyl diphosphate ⇌ diphosphate(3-) + 5-phosphonato-D-ribosylaminium(1-) + L-glutamate  (intracellular)
   Genes: Oscil6304_0896
   KEGG R01072

11. Xanthosine-5'-phosphate:L-glutamine amido-ligase (AMP-forming) (MNXR32727_i), EC 6.3.4.1, 6.3.5.2
   H2O + 5'-xanthylate(2-) + ATP + L-glutamine zwitterion ⇌ 2 H(+) + diphosphate(3-) + GMP(3-) + AMP + L-glutamate  (intracellular)
   Genes: Oscil6304_5043
   KEGG R01231

12. 5'-Phosphoribosylformylglycinamide:L-glutamine amido-ligase (ADP-forming) (MNXR55855_i), EC 6.3.5.3
   H2O + ATP + L-glutamine zwitterion + N(2)-formyl-N(1)-(5-phospho-D-ribosyl)glycinamide(2-) ⇌ H(+) + 2-(Formamido)-N1-(5-prime-phosphoribosyl)acetamidine + ADP + L-glutamate + phosphate  (intracellular)
   Genes: Oscil6304_0895 or Oscil6304_4642 or Oscil6304_4643
   KEGG R04463

13. 2-(Formamido)-N1-(5-phosphoribosyl)acetamidine cyclo-ligase (ADP-forming) (MNXR55853_i), EC 6.3.3.1
   H(+) + ATP + 2-(Formamido)-N1-(5-prime-phosphoribosyl)acetamidine ⇌ H(+) + 5-amino-1-(5-phosphonato-D-ribosyl)imidazol-3-ium + ADP + phosphate  (intracellular)
   Genes: Oscil6304_4165
   KEGG R04208

14. 5-amino-1-(5-phospho-D-ribosyl)imidazole:carbon-dioxide ligase (ADP-forming) (MNXR590_i), EC 6.3.4.18
   2 H(+) + 5-carboxylatoamino-1-(5-O-phosphonato-D-ribosyl)imidazole(3-) + ADP + phosphate ⇌ ATP + 5-amino-1-(5-phosphonato-D-ribosyl)imidazol-3-ium + bicarbonate  (intracellular)
   Genes: Oscil6304_2625
   KEGG R07404

15. Xanthosine-5'-phosphate:ammonia ligase (AMP-forming) (MNXR2788_i), EC 6.3.4.1, 6.3.5.2
   2 H(+) + diphosphate(3-) + GMP(3-) + AMP ⇌ NH4(+) + 5'-xanthylate(2-) + ATP  (intracellular)
   Genes: Oscil6304_5043
   KEGG R01230

16. Deoxyadenosine aminohydrolase (MNXR1403_i), EC 3.5.4.17, 3.5.4.4
   H(+) + H2O + 2'-deoxyadenosine ⇌ NH4(+) + 2'-deoxyinosine  (intracellular)
   Genes: Oscil6304_4626 or Oscil6304_5337
   KEGG R02556

17. Adenosine aminohydrolase (MNXR466_i), EC 3.5.4.4
   H(+) + H2O + adenosine ⇌ NH4(+) + inosine  (intracellular)
   Genes: Oscil6304_4626 or Oscil6304_5337
   KEGG R01560

18. Inosine 5'-monophosphate phosphohydrolase (MNXR3873_i), EC 3.1.3.1, 3.1.3.31, 3.1.3.5
   inosine + phosphate ⇌ IMP(2-) + H2O  (intracellular)
   Genes: Oscil6304_1479 or Oscil6304_2217
   KEGG R01126

19. IMP:NAD+ oxidoreductase (MNXR3100_i), EC 1.1.1.205
   H(+) + NADH(2-) + 5'-xanthylate(2-) ⇌ IMP(2-) + H2O + NAD(+)  (intracellular)
   Genes: Oscil6304_0705
   KEGG R01130

20. Inosine 5'-triphosphate pyrophosphohydrolase (MNXR3904_i), EC 3.6.1.-, 3.6.1.19, 3.6.1.8
   H2O + ITP(3-) ⇌ H(+) + diphosphate(3-) + IMP(2-)  (intracellular)
   Genes: Oscil6304_2800 or Oscil6304_5392
   KEGG R00720

21. IMP 1,2-hydrolase (decyclizing) (MNXR3099_i), EC 2.1.2.3, 3.5.4.10
   IMP(2-) + H2O ⇌ 5-formamido-1-(5-phospho-D-ribosyl)imidazole-4-carboxamide(2-)  (intracellular)
   Genes: Oscil6304_0125
   KEGG R01127

22. 10-Formyltetrahydrofolate:5'-phosphoribosyl-5-amino-4-imidazolecarboxamide formyltransferase (MNXR588_i), EC 2.1.2.3
   10-formyltetrahydrofolate(2-) + 5-amino-1-(5-phospho-D-ribosyl)imidazole-4-carboxamide(2-) ⇌ 5-formamido-1-(5-phospho-D-ribosyl)imidazole-4-carboxamide(2-) + (6S)-5,6,7,8-tetrahydrofolate  (intracellular)
   Genes: Oscil6304_0125 or Oscil6304_2518 or Oscil6304_4085
   KEGG R04560

23. 5-formaminoimidazole-4-carboxamide-1-beta-D-ribofuranosyl 5'-monophosphate synthetase (MNXR589_i), EC 6.3.4.-
   ATP + 5-amino-1-(5-phospho-D-ribosyl)imidazole-4-carboxamide(2-) + formate ⇌ 5-formamido-1-(5-phospho-D-ribosyl)imidazole-4-carboxamide(2-) + ADP + phosphate  (intracellular)
   Genes: Oscil6304_0125
   KEGG R06975

24. 10-Formyltetrahydrofolate:5'-phosphoribosylglycinamide formyltransferase (MNXR2551_i), EC 2.1.2.2
   H(+) + N(2)-formyl-N(1)-(5-phospho-D-ribosyl)glycinamide(2-) + (6S)-5,6,7,8-tetrahydrofolate ⇌ 10-formyltetrahydrofolate(2-) + N(1)-(5-phospho-D-ribosyl)glycinamide(1-)  (intracellular)
   Genes: Oscil6304_2518 or Oscil6304_4085 or Oscil6304_0125
   KEGG R04325

25. 5-Phospho-D-ribosylamine:glycine ligase (ADP-forming) (MNXR4421_i), EC 6.3.4.13
   H(+) + N(1)-(5-phospho-D-ribosyl)glycinamide(1-) + ADP + phosphate ⇌ glycine + ATP + 5-phosphonato-D-ribosylaminium(1-)  (intracellular)
   Genes: Oscil6304_3287
   KEGG R04144

26. Deoxyadenosine 5'-triphosphate:DNA deoxynucleotidyltransferase (DNA-directed) (MNXR14582_i), EC 2.7.7.7
   diphosphate(3-) + DNA ⇌ dATP + DNA  (intracellular)
   Genes: Oscil6304_0002 or Oscil6304_2043 or Oscil6304_2341 or Oscil6304_2484 or Oscil6304_4700 or Oscil6304_5659
   KEGG R00375

27. ATP:dADP phosphotransferase (MNXR55765_i), EC 2.7.4.6
   ATP + dADP ⇌ dATP + ADP  (intracellular)
   Genes: Oscil6304_1966 or Oscil6304_1525 or Oscil6304_1570
   KEGG R01137

28. dATP:pyruvate 2-O-phosphotransferase (MNXR59224_i), EC 2.7.1.40
   pyruvate + dATP ⇌ H(+) + dADP + phosphoenolpyruvate  (intracellular)
   Genes: Oscil6304_1525 or Oscil6304_1570 or Oscil6304_1966
   KEGG R01138

29. ATP:dAMP phosphotransferase (MNXR55198_i), EC 2.7.4.11, 2.7.4.3
   dADP + ADP ⇌ ATP + dAMP  (intracellular)
   Genes: Oscil6304_2742 or Oscil6304_4774
   KEGG R01547

30. 2'-Deoxyadenosine 5'-monophosphate phosphohydrolase (MNXR3879_i), EC 3.1.3.5
   H2O + dAMP ⇌ 2'-deoxyadenosine + phosphate  (intracellular)
   Genes: Oscil6304_1479 or Oscil6304_2217
   KEGG R02088

31. ATP:deoxyadenosine 5'-phosphotransferase (MNXR1405_i), EC 2.7.1.74, 2.7.1.76
   H(+) + dAMP + ADP ⇌ ATP + 2'-deoxyadenosine  (intracellular)
   Genes: Oscil6304_1479 or Oscil6304_2217
   KEGG R02089

32. dGTP:pyruvate 2-O-phosphotransferase (MNXR59293_i), EC 2.7.1.40
   pyruvate + dGTP(3-) ⇌ H(+) + dGDP + phosphoenolpyruvate  (intracellular)
   Genes: Oscil6304_1525 or Oscil6304_1570 or Oscil6304_1966
   KEGG R01858

33. ATP:dGMP phosphotransferase (MNXR55214_i), EC 2.7.4.12, 2.7.4.8
   dGDP + ADP ⇌ ATP + dGMP(2-)  (intracellular)
   Genes: Oscil6304_0811
   KEGG R02090

34. 2'-Deoxyguanosine 5'-monophosphate phosphohydrolase (MNXR3881_i), EC 3.1.3.2, 3.1.3.31, 3.1.3.5, 3.1.3.6, 3.6.1.11
   H2O + dGMP(2-) ⇌ 2'-deoxyguanosine + phosphate  (intracellular)
   Genes: Oscil6304_1479 or Oscil6304_2217
   KEGG R01968

35. ATP:deoxyguanosine 5'-phosphotransferase (MNXR1527_i), EC 2.7.1.113, 2.7.1.74
   H(+) + dGMP(2-) + ADP ⇌ ATP + 2'-deoxyguanosine  (intracellular)
   Genes: Oscil6304_1479 or Oscil6304_2217
   KEGG R01967

36. 2'-Deoxyguanosine 5'-triphosphate diphosphohydrolase (MNXR3894_i), EC 3.5.4.25, 3.6.1.-, 3.6.1.19, 3.6.1.23, 3.6.1.55, 3.6.1.56
   H2O + dGTP(3-) ⇌ H(+) + diphosphate(3-) + dGMP(2-)  (intracellular)
   Genes: Oscil6304_2800 or Oscil6304_5392
   KEGG R01855

37. AMP:diphosphate phospho-D-ribosyltransferase (MNXR54984_i), EC 2.4.2.7, 2.4.2.8
   adenine + 5-phosphoribosyl diphosphate ⇌ diphosphate(3-) + AMP  (intracellular)
   Genes: Oscil6304_5290
   KEGG R00190

38. Deoxyguanosine 5'-triphosphate:DNA deoxynucleotidyltransferase (DNA-directed) (MNXR14583_i), EC 2.7.7.7
   diphosphate(3-) + DNA ⇌ dGTP(3-) + DNA  (intracellular)
   Genes: Oscil6304_0002 or Oscil6304_2043 or Oscil6304_2341 or Oscil6304_2484 or Oscil6304_4700 or Oscil6304_5659
   KEGG R00376

39. ATP:dGDP phosphotransferase (MNXR55762_i), EC 2.7.4.6
   H(+) + ATP + dGDP ⇌ dGTP(3-) + ADP  (intracellular)
   Genes: Oscil6304_1966 or Oscil6304_1525 or Oscil6304_1570
   KEGG R01857

40. ATP:sulfate adenylyltransferase (MNXR4764_i), EC 2.7.7.4
   H(+) + ATP + sulfate ⇌ diphosphate(3-) + adenosine 5'-phosphosulfate  (intracellular)
   Genes: Oscil6304_1674
   KEGG R00529

41. APS:ATP adenylyltransferase (MNXR14853_i), EC 2.7.7.53
   P(1),P(4)-bis(5'-adenosyl) tetraphosphate(4-) + sulfate ⇌ adenosine 5'-phosphosulfate + ATP  (intracellular)
   Genes: Oscil6304_5310
   KEGG R01618

42. ATP:adenylylsulfate 3'-phosphotransferase (MNXR513_i), EC 2.7.1.25
   H(+) + 3'-phosphoadenosine-5'-phosphosulfate + ADP ⇌ adenosine 5'-phosphosulfate + ATP  (intracellular)
   Genes: Oscil6304_1339 or Oscil6304_0546 or Oscil6304_2786
   KEGG R00509

43. GTP diphosphohydrolase (diphosphate-forming) (MNXR3897_i), EC 3.5.4.25, 3.6.1.19, 3.6.1.55, 3.6.1.8, 3.6.1.9
   H2O + GTP ⇌ H(+) + diphosphate(3-) + GMP(3-)  (intracellular)
   Genes: Oscil6304_2800 or Oscil6304_5392
   KEGG R00426

44. Guanosine 5'-monophosphate phosphohydrolase (MNXR3882_i), EC 3.1.3.1, 3.1.3.2, 3.1.3.25, 3.1.3.31, 3.1.3.5, 3.1.3.6, 3.6.1.11
   guanosine + phosphate ⇌ GMP(3-) + H2O  (intracellular)
   Genes: Oscil6304_1479 or Oscil6304_2217
   KEGG R01227

45. GMP:diphosphate 5-phospho-alpha-D-ribosyltransferase (MNXR55611_i), EC 2.4.2.22, 2.4.2.7, 2.4.2.8
   guanine + 5-phosphoribosyl diphosphate ⇌ diphosphate(3-) + GMP(3-)  (intracellular)
   Genes: Oscil6304_5290
   KEGG R01229

46. XTP pyrophosphohydrolase (MNXR3896_i), EC 3.6.1.-, 3.6.1.19
   H(+) + diphosphate(3-) + 5'-xanthylate(2-) ⇌ XTP(3-) + H2O  (intracellular)
   Genes: Oscil6304_2800 or Oscil6304_5392
   KEGG R02720

47. 2'-Deoxyinosine-5'-triphosphate pyrophosphohydrolase (MNXR55792_i), EC 3.6.1.-, 3.6.1.19
   dITP + H2O ⇌ H(+) + diphosphate(3-) + dIMP  (intracellular)
   Genes: Oscil6304_2800 or Oscil6304_5392
   KEGG R03531

48. 1-(5'-Phosphoribosyl)-5-amino-4-imidazolecarboxamide:pyrophosphate phosphoribosyltransferase (MNXR54985_i), EC 2.4.2.7
   5-phosphoribosyl diphosphate + 5-amino-4-imidazolecarboxyamide ⇌ diphosphate(3-) + 5-amino-1-(5-phospho-D-ribosyl)imidazole-4-carboxamide(2-)  (intracellular)
   Genes: Oscil6304_5290
   KEGG R04378

49. 1-(5'-Phosphoribosyl)-5-amino-4-(N-succinocarboxamide)-imidazole AMP-lyase (MNXR515_i), EC 4.3.2.2
   (2S)-2-[5-amino-1-(5-O-phosphonato-beta-D-ribosyl)imidazole-4-carboxamido]succinate ⇌ 5-amino-1-(5-phospho-D-ribosyl)imidazole-4-carboxamide(2-) + fumarate(2-)  (intracellular)
   Genes: Oscil6304_0328
   KEGG R04559

50. Urea amidohydrolase (MNXR5297_i), EC 3.5.1.5
   2 H(+) + urea + H2O ⇌ CO(2) + 2 NH4(+)  (intracellular)
   Genes: Oscil6304_3201 or Oscil6304_3408 or Oscil6304_3409
   KEGG R00131

51. Xanthosine 5'-phosphate phosphohydrolase (MNXR3872_i), EC 3.1.3.5
   H2O + 5'-xanthylate(2-) ⇌ xanthosine + phosphate  (intracellular)
   Genes: Oscil6304_1479 or Oscil6304_2217
   KEGG R02719

52. ATP:GDP phosphotransferase (MNXR55757_i), EC 2.7.4.6, 2.7.4.8
   H(+) + GTP + ADP ⇌ ATP + GDP(2-)  (intracellular)
   Genes: Oscil6304_1966 or Oscil6304_1525 or Oscil6304_1570
   KEGG R00330

53. ATP:D-ribose-5-phosphate diphosphotransferase (MNXR55861_i), EC 2.7.6.1
   H(+) + AMP + 5-phosphoribosyl diphosphate ⇌ ATP + D-ribose 5-phosphate  (intracellular)
   Genes: Oscil6304_1809
   KEGG R01049

54. ADP-ribose ribophosphohydrolase (MNXR54983_i), EC 3.6.1.-, 3.6.1.13, 3.6.1.21, 3.6.1.53
   H2O + ADP-D-ribose ⇌ 2 H(+) + AMP + D-ribose 5-phosphate  (intracellular)
   Genes: Oscil6304_3283
   KEGG R01054

55. 1-(5-Phosphoribosyl)-5-amino-4-carboxyimidazole:L-aspartate ligase (ADP-forming) (MNXR4425_i), EC 6.3.2.6
   H(+) + (2S)-2-[5-amino-1-(5-O-phosphonato-beta-D-ribosyl)imidazole-4-carboxamido]succinate + ADP + phosphate ⇌ ATP + L-aspartate(1-) + 5-amino-1-(5-phosphonato-D-ribosyl)imidazole-4-carboxylate  (intracellular)
   Genes: Oscil6304_5967
   KEGG R04591

56. 5-carboxyamino-1-(5-phospho-D-ribosyl)imidazole carboxymutase (MNXR591_i), EC 5.4.99.18
   5-amino-1-(5-phosphonato-D-ribosyl)imidazole-4-carboxylate ⇌ 5-carboxylatoamino-1-(5-O-phosphonato-D-ribosyl)imidazole(3-)  (intracellular)
   Genes: Oscil6304_4802
   KEGG R07405

57. ATP:ADP phosphatransferase (MNXR883_i), EC 2.4.2.12, 2.7.4.6, 3.6.4.10
   ATP + ADP ⇌ ATP + ADP  (intracellular)
   Genes: Oscil6304_1966 or Oscil6304_1525 or Oscil6304_1570
   KEGG R00124

58. ATP:AMP phosphotransferase (MNXR479_i), EC 2.7.4.3
   AMP + ATP ⇌ 2 ADP  (intracellular)
   Genes: Oscil6304_2742 or Oscil6304_4774
   KEGG R00127

59. ATP:IDP phosphotransferase (MNXR55766_i), EC 2.7.4.6
   H(+) + ATP + IDP ⇌ ITP(3-) + ADP  (intracellular)
   Genes: Oscil6304_1966
   KEGG R00722

60. guanosine 3'-diphosphate 5'-triphosphate 5'-phosphohydrolase (MNXR55609_i), EC 3.6.1.11, 3.6.1.40
   2 H(+) + guanosine 3',5'-bis(diphosphate) + phosphate ⇌ H(+) + guanosine 3'-diphosphate 5'-triphosphate + H2O  (intracellular)
   Genes: Oscil6304_4573
   KEGG R03409

61. ATP:GTP 3'-diphosphotransferase (MNXR55610_i), EC 2.7.6.5
   H(+) + AMP + guanosine 3'-diphosphate 5'-triphosphate ⇌ ATP + GTP  (intracellular)
   Genes: Oscil6304_1979
   KEGG R00429

62. ATP:dIDP phosphotransferase (MNXR55758_i), EC 2.7.4.6
   dIDP + ATP ⇌ dITP + ADP  (intracellular)
   Genes: Oscil6304_1966
   KEGG R03530

63. ADP:ATP adenylyltransferase (MNXR886_i), EC 2.7.7.53
   H(+) + ATP + ADP ⇌ P(1),P(4)-bis(5'-adenosyl) tetraphosphate(4-) + phosphate  (intracellular)
   Genes: Oscil6304_5310
   KEGG R00126

64. ATP:adenosine 5'-phosphotransferase (MNXR486_i), EC 2.7.1.20, 2.7.1.74
   H(+) + AMP + ADP ⇌ adenosine + ATP  (intracellular)
   Genes: Oscil6304_1479 or Oscil6304_2217
   KEGG R00185

65. Adenosine 5'-monophosphate phosphohydrolase (MNXR3880_i), EC 3.1.3.1, 3.1.3.2, 3.1.3.31, 3.1.3.5, 3.1.3.6, 3.6.1.11, 3.6.1.5, 3.6.1.9
   adenosine + phosphate ⇌ AMP + H2O  (intracellular)
   Genes: Oscil6304_1479 or Oscil6304_2217
   KEGG R00183

Genes: Oscil6304_1525, Oscil6304_1570, Oscil6304_1966, Oscil6304_1994, Oscil6304_3193, Oscil6304_5867, Oscil6304_1809, Oscil6304_0896, Oscil6304_3287, Oscil6304_2518, Oscil6304_4085, Oscil6304_0125, Oscil6304_4165, Oscil6304_0328, Oscil6304_5967, Oscil6304_3054, Oscil6304_2747, Oscil6304_5925, Oscil6304_5926, Oscil6304_5927, Oscil6304_0002, Oscil6304_2043, Oscil6304_2341, Oscil6304_2484, Oscil6304_4700, Oscil6304_5659, Oscil6304_2742, Oscil6304_4774, Oscil6304_4625, Oscil6304_1479, Oscil6304_2217, Oscil6304_5290, Oscil6304_4626, Oscil6304_5337, Oscil6304_0705, Oscil6304_5043, Oscil6304_0811, Oscil6304_3201, Oscil6304_3408, Oscil6304_3409, Oscil6304_5310, Oscil6304_4573, Oscil6304_1979, Oscil6304_1674, Oscil6304_1339, Oscil6304_0546, Oscil6304_2786, Oscil6304_0895, Oscil6304_4642, Oscil6304_4643, Oscil6304_2800, Oscil6304_5392, Oscil6304_3283, Oscil6304_2625, Oscil6304_4802